2775506928_genes (wtscott31/megasphaera-mjr8396c-gem): L-aspartate degradation I
Organism: an organism or community that the file does not name
7 reactions and 4 genes.

- 2-Oxoglutarate + L-Aspartate ⇌ L-Glutamate + Oxaloacetate in the cytosol. L-Aspartate:2-oxoglutarate aminotransferase (EC 2.6.1.1, 2.6.1.57, 2.6.1.27), encoded by 2776382595 or 2776382817 or 2776382895 or 2776383065.
- 2-Oxoglutarate + L-Phenylalanine ⇌ L-Glutamate + Phenylpyruvate in the cytosol. L-Phenylalanine:2-oxoglutarate aminotransferase (EC 2.6.1.1, 2.6.1.57, 2.6.1.27), encoded by 2776382595 or 2776382817 or 2776382895 or 2776383065.
- 2-Oxoglutarate + L-Tyrosine ⇌ L-Glutamate + p-hydroxyphenylpyruvate in the cytosol. L-Tyrosine:2-oxoglutarate aminotransferase (EC 2.6.1.1, 2.6.1.57, 2.6.1.27), encoded by 2776382595 or 2776382817 or 2776382895 or 2776383065.
- 2-Oxoglutarate + L-Cysteine ⇌ L-Glutamate + Mercaptopyruvate in the cytosol. L-Cysteine:2-oxoglutarate aminotransferase (EC 2.6.1.1, 2.6.1.57, 2.6.1.27), encoded by 2776382595 or 2776382817 or 2776382895 or 2776383065.
- 2-Oxoglutarate + L-Cysteate ⇌ L-Glutamate + 3-Sulfopyruvate in the cytosol. L-Cysteate:2-oxoglutarate aminotransferase (EC 2.6.1.1, 2.6.1.57, 2.6.1.27), encoded by 2776382595 or 2776382817 or 2776382895 or 2776383065.
- 2-Oxoglutarate + 3-Sulfinoalanine ⇌ L-Glutamate + 3-Sulfinopyruvate in the cytosol. 3-Sulfino-L-alanine:2-oxoglutarate aminotransferase (EC 2.6.1.1, 2.6.1.57, 2.6.1.27), encoded by 2776382595 or 2776382817 or 2776382895 or 2776383065.
- 2-Oxoglutarate + (2S,4R)-2-amino-4-hydroxypentanedioate ⇌ L-Glutamate + (2R)-2-hydroxy-4-oxopentanedioate in the cytosol. L-erythro-4-Hydroxyglutamate:2-oxoglutarate aminotransferase (EC 2.6.1.1, 2.6.1.57, 2.6.1.27), encoded by 2776382595 or 2776382817 or 2776382895 or 2776383065.